One subsystem of filtered-Reactions.tbl (DriesClose/Validation-PaRMMoSaHN), a genome-scale metabolic model of an organism or community that the file does not name: 3 reactions and 3 genes.

1. L-Homoserine:NAD+ oxidoreductase, EC 1.1.1.3
   H+ + NADH + L-Aspartate4-semialdehyde => NAD + L-Homoserine  (cytosol)
   Genes: EGBHEG_21650

2. L-Homoserine:NADP+ oxidoreductase, EC 1.1.1.3
   H+ + NADPH + L-Aspartate4-semialdehyde => NADP + L-Homoserine  (cytosol)
   Genes: EGBHEG_21650

3. L-Aspartate-4-semialdehyde:NADP+ oxidoreductase (phosphorylating), EC 1.2.1.11
   Phosphate + NADP + L-Aspartate4-semialdehyde <=> H+ + NADPH + 4-Phospho-L-aspartate  (cytosol)
   Genes: EGBHEG_00225 or EGBHEG_25425

Subsystem: L-homoserine biosynthesis